AGORA2 Bacteroides cellulosilyticus CL02T12C19: Pentose phosphate pathway
Organism: Bacteroides cellulosilyticus CL02T12C19
24 reactions and 49 genes.

- 5-Dehydro-D-gluconate + H+ + NADPH ⇌ D-gluconate + NADP+ in the cytosol. 5-dehydro-D-gluconate reductase (EC 1.1.1.69), encoded by INE78_RS03920 [WP_007211540.1]. MetaNetX MNXR7181.
- ATP + 2-deoxy-D-ribose → 2-deoxy-D-ribose 5-phosphate(2-) + ADP + H+ in the cytosol. Deoxyribokinase (EC 2.7.1.15), encoded by WP_007213477.1 or INE78_RS11425 [WP_007217384.1] or HMPREF1062_RS13955 or HMPREF1062_RS16515 or HMPREF1062_RS26995. Rhea 30874; KEGG R02750; MetaNetX MNXR97781.
- 2-deoxy-D-ribose 5-phosphate(2-) ⇌ Acetaldehyde + Glyceraldehyde 3-phosphate in the cytosol. 2-Deoxy-D-ribose-5-phosphate acetaldehyde-lyase (EC 4.1.2.4), encoded by HMPREF1062_RS09025. MetaNetX MNXR50871.
- Glyceraldehyde 3-phosphate + Sedoheptulose 7-phosphate ⇌ D-Erythrose 4-phosphate + D-Fructose 6-phosphate in the cytosol. Transaldolase (EC 2.2.1.2), encoded by 997874.3.3064_41.peg. KEGG R01827; MetaNetX MNXR104715.
- Sedoheptulose 1,7-bisphosphate ⇌ Dihydroxyacetone phosphate + D-Erythrose 4-phosphate in the cytosol. Sedoheptulose 1,7-bisphosphate D-glyceraldehyde-3-phosphate-lyase (EC 4.1.2.13), encoded by (HMPREF1062_RS15625 or HMPREF1062_RS02820) or (HMPREF1062_RS05960 or HMPREF1062_RS13595). MetaNetX MNXR2186.
- D-Erythrose 4-phosphate + D-xylulose 5-phosphate(2-) ⇌ D-Fructose 6-phosphate + Glyceraldehyde 3-phosphate in the cytosol. Transketolase (EC 2.2.1.1), encoded by 997874.3.3419_42.peg. KEGG R01830; MetaNetX MNXR104869.
- H+ + Thiamine diphosphate + D-xylulose 5-phosphate(2-) ⇌ alpha,beta-Dihydroxyethyl-ThDP + Glyceraldehyde 3-phosphate in the cytosol. D-xylulose-5-phosphate:thiamin diphosphate glycolaldehydetransferase, encoded by WP_007215272.1.
- alpha-D-Ribose 5-phosphate + D-xylulose 5-phosphate(2-) ⇌ Glyceraldehyde 3-phosphate + Sedoheptulose 7-phosphate in the cytosol. Transketolase (EC 2.2.1.1), encoded by 997874.3.3419_42.peg. MetaNetX MNXR104868.
- ATP + Sedoheptulose 7-phosphate → ADP + H+ + Sedoheptulose 1,7-bisphosphate in the cytosol. ATPSedoheptulose 7-phosphate 1-phosphotransferase (EC 2.7.1.11), encoded by HMPREF1062_RS10005 or INE78_RS05970 [WP_007216812.1] or pfkA [WP_007210387.1] or HMPREF1062_RS13615 or HMPREF1062_RS24340 or WP_004308113.1. MetaNetX MNXR4174.
- 2-Deoxy-D-ribose 1-phosphate ⇌ 2-deoxy-D-ribose 5-phosphate(2-) in the cytosol. 2-Deoxy-D-Ribose 1-Phosphate 1, 5-Phosphomutase Ec:5.4.2.7, encoded by HMPREF1062_RS03780. MetaNetX MNXR4396.
- 2-Dehydro-3-deoxy-D-gluconate 6-phosphate → Glyceraldehyde 3-phosphate + Pyruvate in the cytosol. 2-dehydro-3-deoxy-phosphogluconate aldolase (EC 4.1.2.14), no gene assigned.
- beta-D-glucose 6-phosphate + NADP+ ⇌ 6-phospho-D-glucono-1,5-lactone + H+ + NADPH in the cytosol. beta-D-Glucose-6-phosphateNADP+ 1-oxoreductase (EC 1.1.1.49), encoded by 997874.3.3577_46.peg. MetaNetX MNXR2456.
- 6-phospho-D-glucono-1,5-lactone + H2O → 6-Phospho-D-gluconate + H+ in the cytosol. 6-Phosphogluconolactonase (EC 3.1.1.31), encoded by 997874.3.3579_31.peg. Rhea 12559; KEGG R02035; MetaNetX MNXR102539.
- 6-Phospho-D-gluconate + NADP+ → CO2 + NADPH + D-ribulose 5-phosphate(2-) in the cytosol. Phosphogluconate Dehydrogenase (EC 1.1.1.351, 1.1.1.44), encoded by 997874.3.3576_18.peg. Rhea 10119; KEGG R01528; MetaNetX MNXR100389.
- D-ribulose 5-phosphate(2-) ⇌ D-xylulose 5-phosphate(2-) in the cytosol. Ribulose 5-Phosphate 3-Epimerase (EC 5.1.3.1), encoded by (HMPREF1062_RS23520 or rpe [WP_007210126.1]) or (HMPREF1062_RS00415 or HMPREF1062_RS23285 or WP_007216230.1 or HMPREF1062_RS06740 or HMPREF1062_RS00350 or WP_007218508.1 or HMPREF1062_RS21415 or WP_034752607.1 or WP_007215148.1 or WP_007217168.1 or rfbC [WP_007218797.1] or HMPREF1062_RS19880 or rfbC [WP_007217290.1] or HMPREF1062_RS12830 or HMPREF1062_RS12120 or rfbC [WP_007218277.1]). KEGG R01529; MetaNetX MNXR104083.
- alpha-D-Ribose 5-phosphate ⇌ D-ribulose 5-phosphate(2-) in the cytosol. Ribose-5-Phosphate Isomerase (EC 5.3.1.6), encoded by 997874.3.3418_40.peg or 997874.3.4296_39.peg. MetaNetX MNXR104084.
- D-Glucose 6-phosphate + NADP+ → 6-phospho-D-glucono-1,5-lactone + H+ + NADPH in the cytosol. glucose 6-phosphate dehydrogenase, encoded by 997874.3.3577_46.peg.
- Sedoheptulose + ATP ⇌ Sedoheptulose 1-phosphate + ADP + H+ in the cytosol. ATP:Sedoheptulose 1-Phosphotransferase (EC 2.7.1.3), encoded by WP_007215599.1. KEGG R03819.
- alpha-D-Ribose 1-phosphate ⇌ alpha-D-Ribose 5-phosphate in the cytosol. Phosphopentomutase (EC 5.4.2.-, 5.4.2.2, 5.4.2.7), encoded by (HMPREF1062_RS24175 or WP_007218944.1) or HMPREF1062_RS03780. MetaNetX MNXR103115.
- ATP + alpha-D-Ribose 5-phosphate ⇌ AMP + H+ + 5-Phospho-alpha-D-ribose 1-diphosphate in the cytosol. Phosphoribosylpyrophosphate Synthetase (EC 2.7.6.1), encoded by HMPREF1062_RS20525 or INE78_RS16855 [WP_007214035.1]. MetaNetX MNXR103215.
- ATP + D-ribose → ADP + H+ + alpha-D-Ribose 5-phosphate in the cytosol. Ribokinase (EC 2.7.1.15), encoded by HMPREF1062_RS13955 or INE78_RS11425 [WP_007217384.1] or WP_007213477.1 or HMPREF1062_RS26995 or HMPREF1062_RS16515. MetaNetX MNXR103431.
- ATP + D-ribulose → ADP + H+ + D-ribulose 5-phosphate(2-) in the cytosol. D-Ribulokinase (EC 2.7.1.47), encoded by HMPREF1062_RS16065.
- ATP + L-Ribulose → ADP + H+ + L-Ribulose 5-phosphate in the cytosol. L-ribulokinase (L-ribulose) (EC 2.7.1.16), encoded by HMPREF1062_RS16065. MetaNetX MNXR5448.
- ATP + D-xylulose → ADP + H+ + D-xylulose 5-phosphate(2-) in the cytosol. Xylulokinase (EC 2.7.1.17), encoded by HMPREF1062_RS21145. KEGG R01639; MetaNetX MNXR105255.

Genes: INE78_RS03920, WP_007213477.1, INE78_RS11425, HMPREF1062_RS13955, HMPREF1062_RS16515, HMPREF1062_RS26995, HMPREF1062_RS09025, HMPREF1062_RS15625, HMPREF1062_RS02820, HMPREF1062_RS05960, HMPREF1062_RS13595, 997874.3.3577_46.peg, 997874.3.3576_18.peg, WP_007215599.1, HMPREF1062_RS10005, INE78_RS05970, pfkA, HMPREF1062_RS13615, HMPREF1062_RS24340, WP_004308113.1, 997874.3.3579_31.peg, HMPREF1062_RS24175, WP_007218944.1, HMPREF1062_RS03780, HMPREF1062_RS20525, INE78_RS16855, HMPREF1062_RS16065, HMPREF1062_RS23520, rpe, HMPREF1062_RS00415, HMPREF1062_RS23285, WP_007216230.1, HMPREF1062_RS06740, HMPREF1062_RS00350, WP_007218508.1, HMPREF1062_RS21415, WP_034752607.1, WP_007215148.1, WP_007217168.1, rfbC, HMPREF1062_RS19880, HMPREF1062_RS12830, HMPREF1062_RS12120, 997874.3.3418_40.peg, 997874.3.4296_39.peg, 997874.3.3064_41.peg, WP_007215272.1, 997874.3.3419_42.peg, HMPREF1062_RS21145